SRR9222294.asm1 (Gibbons-Lab/2021_microbiome_course_data): Thiamine metabolism
Organism: an organism or community that the file does not name
3 reactions and 1 gene.
The model file names no subsystems; reactions are grouped by the subsystem or pathway that their identifiers have in BiGG, VMH, KEGG or MetaCyc, so a group may be only a fragment of its pathway.

1. Thiamin phosphatase, EC 3.1.3.2
   H2O + Thiamin monophosphate => Phosphate + Thiamin  (cytosol)

2. Thiamine diphosphokinase, EC 2.7.6.2
   ATP + Thiamin => AMP + H+ + Thiamine diphosphate  (cytosol)
   Genes: k79_164_48

3. Thiaminase, EC 3.5.99.2
   H2O + Thiamin => 4-Amino-5-hydroxymethyl-2-methylpyrimidine + 4-Methyl-5-(2-hydroxyethyl)-thiazole + H+  (cytosol)